One subsystem of AGORA2 Salmonella enterica subsp enterica serovar Enteritidis str 58 6482, a genome-scale metabolic model of Salmonella enterica subsp enterica serovar Enteritidis str 58 6482, version 2.01: 16 reactions and 15 genes.

- N-acetyl-D-glucosamine + ATP → N-acetyl-D-glucosamine 6-phosphate(2-) + ADP + H+ in the cytosol. N-Acetylglucosamine Kinase (EC 2.7.1.59), no gene assigned. Rhea 17420; KEGG R01201; MetaNetX MNXR95249.
- N-acetyl-D-glucosamine 6-phosphate(2-) + H2O → Acetate + D-Glucosamine 6-phosphate in the cytosol. N-Acetylglucosamine-6-Phosphate Deacetylase (EC 3.5.1.25), encoded by SEEE6482_RS43145. Rhea 22939; KEGG R02059; MetaNetX MNXR95528.
- D-Glucosamine 6-phosphate + H2O → D-Fructose 6-phosphate + Ammonium in the cytosol. Glucosamine-6-Phosphate Deaminase (EC 3.5.99.6), no gene assigned. Rhea 12175; KEGG R00765; MetaNetX MNXR99905.
- D-Fructose 6-phosphate + L-glutamine → D-Glucosamine 6-phosphate + L-glutamate in the cytosol. Glutamine-Fructose-6-Phosphate Transaminase (EC 2.6.1.16), encoded by 1116476.3.3323.peg or 1116476.3.3462.peg. MetaNetX MNXR100107.
- N-acetyl-D-mannosamine 6-phosphate(2-) ⇌ N-acetyl-D-glucosamine 6-phosphate(2-) in the cytosol. N-acetylmannosamine 6-phosphate epimerase (EC 5.1.3.9), encoded by SEEE6482_RS28420 or SEEE6482_RS24550. MetaNetX MNXR81674.
- N-acetylneuraminate → N-acetyl-D-mannosamine + Pyruvate in the cytosol. N-Acetylneuraminate lyase (EC 4.1.3.3), encoded by SEEE6482_RS28430. Rhea 23299; KEGG R01811; MetaNetX MNXR95296.
- N-acetyl-D-mannosamine + ATP → N-acetyl-D-mannosamine 6-phosphate(2-) + ADP + H+ in the cytosol. N-Acetyl-D-Mannosamine Kinase (EC 2.7.1.60), encoded by SEEE6482_RS28415. Rhea 25256; KEGG R02705; MetaNetX MNXR95805.
- H2O + UDP-N-acetyl-alpha-D-glucosamine(2-) ⇌ N-acetyl-D-mannosamine + H+ + UDP in the cytosol. UDP-N-acetyl-D-glucosamine 2-epimerase (Hydrolysis) (EC 3.2.1.183, 5.1.3.14, 5.1.3.7), encoded by SEEE6482_RS25920. KEGG R00414; MetaNetX MNXR105025.
- CDPglucose → CDP-4-dehydro-6-deoxy-D-glucose + H2O in the cytosol. CDPglucose 4,6-hydro-lyase (EC 4.2.1.45), encoded by SEEE6482_RS38905. MetaNetX MNXR15051.
- ATP + D-Glucosamine → ADP + D-Glucosamine 6-phosphate + H+ in the cytosol. Hexokinase (D-Glucosamine:ATP) (EC 2.7.1.1, 2.7.1.8), no gene assigned. Rhea 10951; KEGG R01961; MetaNetX MNXR100613.
- N-Acetyl-D-glucosamine 1-phosphate + H+ + UTP → Diphosphate + UDP-N-acetyl-alpha-D-glucosamine(2-) in the cytosol. UDP-N-Acetylglucosamine Diphosphorylase (EC 2.7.7.23), encoded by 1116476.3.3324_5_4.peg. MetaNetX MNXR105033.
- UDP-N-acetyl-alpha-D-glucosamine(2-) ⇌ UDP-N-acetyl-D-mannosamine in the cytosol. UDP-N-acetylglucosamine 2-epimerase (EC 5.1.3.14), encoded by SEEE6482_RS25920. MetaNetX MNXR55976.
- H2O + 2 NAD+ + UDP-N-acetyl-D-mannosamine → 3 H+ + 2 NADH + UDP-N-acetyl-D-mannosaminouronate in the cytosol. UDP-N-acetyl-D-mannosamine oxidoreductase (EC 1.1.1.336), encoded by SEEE6482_RS25915. MetaNetX MNXR55975.
- UDP-N-acetyl-alpha-D-glucosamine(2-) ⇌ UDP-N-acetyl-D-galactosamine(2-) in the cytosol. UDP-N-Acetylglucosamine 4-Epimerase (EC 5.1.3.7), encoded by SEEE6482_RS43815 or (SEEE6482_RS43815 or SEEE6482_RS38915). MetaNetX MNXR55978.
- (R)-3-Hydroxytetradecanoyl-[acyl-carrier protein] + UDP-N-acetyl-alpha-D-glucosamine(2-) ⇌ acyl carrier protein + UDP-3-O-(3-hydroxytetradecanoyl)-N-acetylglucosamine in the cytosol. UDP-N-acetylglucosamine acyltransferase (EC 2.3.1.129), encoded by SEEE6482_RS34040. MetaNetX MNXR38095.
- Phosphoenolpyruvate + UDP-N-acetyl-alpha-D-glucosamine(2-) ⇌ phosphate + UDP-N-acetyl-3-O-(1-carboxyvinyl)-D-glucosamine in the cytosol. UDP-N-acetylglucosamine 1-carboxyvinyltransferase (EC 2.5.1.7), encoded by SEEE6482_RS28275. MetaNetX MNXR55980.

Genes: SEEE6482_RS28430, SEEE6482_RS43145, SEEE6482_RS28420, SEEE6482_RS24550, SEEE6482_RS28415, SEEE6482_RS38905, 1116476.3.3323.peg, 1116476.3.3462.peg, SEEE6482_RS25915, SEEE6482_RS25920, SEEE6482_RS43815, SEEE6482_RS38915, SEEE6482_RS34040, SEEE6482_RS28275, 1116476.3.3324_5_4.peg

Subsystem: Aminosugar metabolism